One subsystem of AGORA2 Yersinia enterocolitica subsp palearctica 647 5307, a genome-scale metabolic model of Yersinia enterocolitica subsp palearctica 647 5307, version 2.01: 5 reactions and 7 genes.

- ATP + proton + Propionate -> Propinol adenylate + Diphosphate in the cytosol. Propanoate:CoA ligase (AMP-forming) irreversible, encoded by WP_005156732.1 or YEPA_RS07360.
- Propinol adenylate + Coenzyme A <-> AMP + proton + Propanoyl-CoA in the cytosol. Propinol Adenylate:Coa Ligase (AMP-Forming) Ec:6.2.1.17 Ec:6.2.1.1, encoded by WP_005156732.1 or YEPA_RS07360.
- ATP + D-glycerate -> 3-Phospho-D-glycerate + ADP + proton in the cytosol. ATP:(R)-Glycerate 3-Phosphotransferase Ec:2.7.1.31, encoded by (YEPA_RS07670 or WP_005156516.1) or (YEPA_RS12410 or WP_005165910.1).
- Isocitrate + Nicotinamide adenine dinucleotide phosphate <-> oxalatosuccinate(3-) + proton + Nicotinamide adenine dinucleotide phosphate - reduced in the cytosol. Isocitrate:NADP+ Oxidoreductase (Decarboxylating) Ec:1.1.1.42, encoded by YEPA_RS13675.
- oxalatosuccinate(3-) + proton -> 2-Oxoglutarate + Carbon dioxide in the cytosol. Oxalosuccinate:NADP+ Oxidoreductase (Decarboxylating) Ec:1.1.1.42, encoded by YEPA_RS13675.

Genes: YEPA_RS13675, WP_005156732.1, YEPA_RS07360, YEPA_RS07670, WP_005156516.1, YEPA_RS12410, WP_005165910.1

Subsystem: Unassigned